miBC2022_Adlercreutzia_murintestinalis_DSM112345-draft (thh32/MiMiC2): adlupulone and adhumulone biosynthesis
Organism: an organism or community that the file does not name
3 reactions and 1 gene.

1. Acetate:CoA ligase (AMP-forming), EC 6.2.1.1
   ATP + CoA + Acetate → H+ + AMP + PPi + Acetyl-CoA  (cytosol)
   Genes: NODE_6_length_107690_cov_14.744919_23180_21567
   KEGG R00235; MetaNetX MNXR95413

2. ATP:acetate adenylyltransferase, EC 6.2.1.1
   ATP + Acetate → PPi + Acetyl adenylate  (cytosol)
   Genes: NODE_6_length_107690_cov_14.744919_23180_21567
   KEGG R00316; MetaNetX MNXR105307

3. acetyl adenylate:CoA acetyltransferase, EC 6.2.1.1
   CoA + Acetyl adenylate → H+ + AMP + Acetyl-CoA  (cytosol)
   Genes: NODE_6_length_107690_cov_14.744919_23180_21567
   KEGG R00236; MetaNetX MNXR105304